Tyrosine metabolism in Acinetobacter lwoffii ERR2221242
Subsystem of AGORA2 Acinetobacter lwoffii ERR2221242, a genome-scale metabolic model of Acinetobacter lwoffii ERR2221242, version 2.01. It holds 5 reactions and 7 genes.

- 4-hydroxyphenylacetate + ATP + CoA <=> AMP + 4-Hydroxyphenylacetyl-CoA + Diphosphate in the cytosol. phenylacetate-CoA ligase (hydroxyphenylacetate) (EC 6.2.1.-), no gene assigned.
- 3-(4-hydroxyphenyl)pyruvate + CoA + Oxidized ferredoxin + H+ <=> CO2 + Reduced ferredoxin + 4-Hydroxyphenylacetyl-CoA in the cytosol. indolepyruvate ferredoxin oxidoreductase (hydroxyphenylpyvurate) (EC 1.2.7.8), no gene assigned.
- NAD+ + Prephenate => 3-(4-hydroxyphenyl)pyruvate + CO2 + NADH in the cytosol. prephenate dehydrogenase (EC 1.3.1.12), encoded by ERR2221242.contigs.RAST.CDS.2975.
- 2-Oxoglutarate + L-tyrosine <=> 3-(4-hydroxyphenyl)pyruvate + L-glutamate in the cytosol. Tyrosine Transaminase (EC 2.6.1.1, 2.6.1.5, 2.6.1.57, 2.6.1.9), encoded by (ERR2221242.contigs.RAST.CDS.2937 or ERR2221242.contigs.RAST.CDS.690 or ERR2221242.contigs.RAST.CDS.994 or ERR2221242.contigs.RAST.CDS.2032) or (ERR2221242.contigs.RAST.CDS.2976 and ERR2221242.contigs.RAST.CDS.68).
- NADP+ + Prephenate => 3-(4-hydroxyphenyl)pyruvate + CO2 + NADPH in the cytosol. PrephenateNADP+ oxidoreductase(decarboxylating) (EC 1.3.1.13), encoded by ERR2221242.contigs.RAST.CDS.2975.